The Consensus Genome-Scale Metabolic Model of Yeast (hongzhonglu/digital_cell_course): Sphingolipid metabolism
Organism: Saccharomyces cerevisiae S288C
13 reactions and 6 genes.

- 3-ketosphinganine + H+ + NADPH => NADP(+) + sphinganine in the endoplasmic reticulum. 3-dehydrosphinganine reductase (EC 1.1.1.102), encoded by TSC10. PMID 18296751, 9804843. model.S(602,36) curated (PR #222)
- H+ + NADPH + oxygen + sphinganine => H2O + NADP(+) + phytosphingosine in the endoplasmic reticulum. phytosphingosine synthesis (EC 1.-.-.-), encoded by SUR2. PMID 18296751, 9368039. MetaNetX ID curated (PR #220) | alternative MetaNetX ID MNXR110321 (PR #220)
- lignoceric acid + phytosphingosine => ceramide-2 (C24) + H2O in the endoplasmic reticulum. phytoceramidase (EC 3.5.1.-), encoded by YPC1. PMID 10702247, 18296751. model.S(611,708) curated (PR #222)
- ceramide-2 (C24) + H+ + NADPH + oxygen => ceramide-3 (C24) + H2O + NADP(+) in the endoplasmic reticulum. ceramide-3 synthase (24C) (EC 1.-.-.-), encoded by SCS7. PMID 18296751, 9368039.
- ceramide-3 (C24) + H+ + NADPH + oxygen => ceramide-4 (C24) + H2O + NADP(+) in the endoplasmic reticulum. ceramide-4 synthase (24C) (EC 1.-.-.-), encoded by SCS7. PMID 18296751, 9368039.
- ceramide-1 (C24) + H+ + NADPH + oxygen => ceramide-2 (C24) + H2O + NADP(+) in the endoplasmic reticulum. ceramide-1 hydroxylase (24C) (EC 1.-.-.-), encoded by SUR2. PMID 18296751, 9368039.
- ceramide-1 (C24) + H+ + NADPH + oxygen => ceramide-2' (C24) + H2O + NADP(+) in the endoplasmic reticulum. ceramide-1 hydroxylase (24C) (EC 1.-.-.-), encoded by SCS7. PMID 18296751, 9368039.
- ceramide-1 (C26) + H+ + NADPH + oxygen => ceramide-2 (C26) + H2O + NADP(+) in the endoplasmic reticulum. ceramide-1 hydroxylase (26C) (EC 1.-.-.-), encoded by SUR2. PMID 18296751, 9368039.
- ceramide-2 (C26) + H+ + NADPH + oxygen => ceramide-3 (C26) + H2O + NADP(+) in the endoplasmic reticulum. ceramide-3 synthase (26C) (EC 1.-.-.-), encoded by SCS7. PMID 18296751, 9368039.
- ceramide-3 (C26) + H+ + NADPH + oxygen => ceramide-4 (C26) + H2O + NADP(+) in the endoplasmic reticulum. ceramide-4 synthase (26C) (EC 1.-.-.-), encoded by SCS7. PMID 18296751, 9368039.
- ceramide-1 (C26) + H+ + NADPH + oxygen => ceramide-2' (C26) + H2O + NADP(+) in the endoplasmic reticulum. ceramide-1 hydroxylase (26C) (EC 1.-.-.-), encoded by SCS7. PMID 18296751, 9368039.
- H2O + phytosphingosine 1-phosphate => phosphate + phytosphingosine in the endoplasmic reticulum. sphingoid base-phosphate phosphatase (phytosphingosine 1-phosphate) (EC 3.1.3.-), encoded by LCB3 or YSR3. PMID 18296751, 9353337, 9419344.
- H2O + sphinganine 1-phosphate => phosphate + sphinganine in the endoplasmic reticulum. sphingoid base-phosphate phosphatase (sphinganine 1-phosphatase) (EC 3.1.3.-), encoded by LCB3 or YSR3. PMID 18296751, 9353337, 9419344.